A KEGG organism pathway
Organism: Staphylococcus aureus subsp. aureus MW2 (CA-MRSA) (Prokaryotes > Bacteria > Bacilli > Staphylococcus)
Projected from a reference pathway through KEGG orthologs, so not all of it need apply to this organism.

Reactions
L-Tyrosine => L-Tyrosyl-tRNA(Tyr). ATP + L-Tyrosine + tRNA(Tyr) <=> AMP + Diphosphate + L-Tyrosyl-tRNA(Tyr) (R02918, EC 6.1.1.1). Catalysed by tyrosyl-tRNA synthetase: tyrS (MW1671).
L-Alanine => L-Alanyl-tRNA. ATP + L-Alanine + tRNA(Ala) <=> AMP + Diphosphate + L-Alanyl-tRNA (R03038, EC 6.1.1.7). Catalysed by alanyl-tRNA synthetase: alaS (MW1568).
L-Arginine => L-Arginyl-tRNA(Arg). ATP + L-Arginine + tRNA(Arg) <=> AMP + Diphosphate + L-Arginyl-tRNA(Arg) (R03646, EC 6.1.1.19). Catalysed by arginyl-tRNA synthetase: argS (MW0571).
L-Asparagine => L-Asparaginyl-tRNA(Asn). ATP + L-Asparagine + tRNA(Asn) <=> AMP + Diphosphate + L-Asparaginyl-tRNA(Asn) (R03648, EC 6.1.1.22). Catalysed by asparaginyl-tRNA synthetase: asnS (MW1344).
L-Asparaginyl-tRNA(Asn) => L-Aspartyl-tRNA(Asn). L-Asparaginyl-tRNA(Asn) + L-Glutamate + Orthophosphate + ADP <=> L-Aspartyl-tRNA(Asn) + L-Glutamine + ATP + H2O (R04212, EC 6.3.5.6). Catalysed by aspartyl-tRNA(Asn)/glutamyl-tRNA(Gln) amidotransferase subunit A: MW1841; aspartyl-tRNA(Asn)/glutamyl-tRNA(Gln) amidotransferase subunit B: MW1840; aspartyl-tRNA(Asn)/glutamyl-tRNA(Gln) amidotransferase subunit C: MW1842.
L-Cysteine => L-Cysteinyl-tRNA(Cys). ATP + L-Cysteine + tRNA(Cys) <=> AMP + Diphosphate + L-Cysteinyl-tRNA(Cys) (R03650, EC 6.1.1.16). Catalysed by cysteinyl-tRNA synthetase: cysS (MW0485).
L-Glutamate => L-Glutamyl-tRNA(Gln). ATP + L-Glutamate + tRNA(Gln) <=> AMP + Diphosphate + L-Glutamyl-tRNA(Gln) (R03651, EC 6.1.1.24). Catalysed by nondiscriminating glutamyl-tRNA synthetase: gltX (MW0483).
Glutaminyl-tRNA => L-Glutamyl-tRNA(Gln). Glutaminyl-tRNA + L-Glutamate + Orthophosphate + ADP <=> L-Glutamyl-tRNA(Gln) + L-Glutamine + ATP + H2O (R03905, EC 6.3.5.7). Catalysed by aspartyl-tRNA(Asn)/glutamyl-tRNA(Gln) amidotransferase subunit A: MW1841; aspartyl-tRNA(Asn)/glutamyl-tRNA(Gln) amidotransferase subunit B: MW1840; aspartyl-tRNA(Asn)/glutamyl-tRNA(Gln) amidotransferase subunit C: MW1842.
Glycine => Glycyl-tRNA(Gly). ATP + Glycine + tRNA(Gly) <=> AMP + Diphosphate + Glycyl-tRNA(Gly) (R03654, EC 6.1.1.14). Catalysed by glycyl-tRNA synthetase: glyS (MW1517).
L-Histidine => L-Histidyl-tRNA(His). ATP + L-Histidine + tRNA(His) <=> AMP + Diphosphate + L-Histidyl-tRNA(His) (R03655, EC 6.1.1.21). Catalysed by histidyl-tRNA synthetase: hisS (MW1581).
L-Isoleucine => L-Isoleucyl-tRNA(Ile). ATP + L-Isoleucine + tRNA(Ile) <=> AMP + Diphosphate + L-Isoleucyl-tRNA(Ile) (R03656, EC 6.1.1.5). Catalysed by isoleucyl-tRNA synthetase: ileS (MW1076).
L-Leucine => L-Leucyl-tRNA. ATP + L-Leucine + tRNA(Leu) <=> AMP + Diphosphate + L-Leucyl-tRNA (R03657, EC 6.1.1.4). Catalysed by leucyl-tRNA synthetase: leuS (MW1701).
L-Lysine => L-Lysyl-tRNA. ATP + L-Lysine + tRNA(Lys) <=> AMP + Diphosphate + L-Lysyl-tRNA (R03658, EC 6.1.1.6). Catalysed by lysyl-tRNA synthetase, class II: lysS (MW0472).
L-Methionine => L-Methionyl-tRNA. ATP + L-Methionine + tRNA(Met) <=> AMP + Diphosphate + L-Methionyl-tRNA (R03659, EC 6.1.1.10). Catalysed by methionyl-tRNA synthetase: metS (MW0445).
L-Methionyl-tRNA + 10-Formyltetrahydrofolate <=> Tetrahydrofolate + N-Formylmethionyl-tRNA (R03940, EC 2.1.2.9). Catalysed by methionyl-tRNA formyltransferase: MW1099.
L-Phenylalanine => L-Phenylalanyl-tRNA(Phe). ATP + L-Phenylalanine + tRNA(Phe) <=> AMP + Diphosphate + L-Phenylalanyl-tRNA(Phe) (R03660, EC 6.1.1.20). Catalysed by phenylalanyl-tRNA synthetase alpha chain: pheS (MW1021); phenylalanyl-tRNA synthetase beta chain: pheT (MW1022).
L-Proline => L-Prolyl-tRNA(Pro). ATP + L-Proline + tRNA(Pro) <=> AMP + Diphosphate + L-Prolyl-tRNA(Pro) (R03661, EC 6.1.1.15). Catalysed by prolyl-tRNA synthetase: proS (MW1146).
L-Serine => L-Seryl-tRNA(Ser). ATP + L-Serine + tRNA(Ser) <=> AMP + Diphosphate + L-Seryl-tRNA(Ser) (R03662, EC 6.1.1.11). Catalysed by seryl-tRNA synthetase: serS (MW0009).
L-Threonine => L-Threonyl-tRNA(Thr). ATP + L-Threonine + tRNA(Thr) <=> AMP + Diphosphate + L-Threonyl-tRNA(Thr) (R03663, EC 6.1.1.3). Catalysed by threonyl-tRNA synthetase: thrS (MW1626).
L-Tryptophan => L-Tryptophanyl-tRNA(Trp). ATP + L-Tryptophan + tRNA(Trp) <=> AMP + Diphosphate + L-Tryptophanyl-tRNA(Trp) (R03664, EC 6.1.1.2). Catalysed by tryptophanyl-tRNA synthetase: trpS (MW0878).
L-Valine => L-Valyl-tRNA(Val). ATP + L-Valine + tRNA(Val) <=> AMP + Diphosphate + L-Valyl-tRNA(Val) (R03665, EC 6.1.1.9). Catalysed by valyl-tRNA synthetase: valS (MW1607).
L-Aspartate => L-Aspartyl-tRNA(Asp). tRNA(Asp) + L-Aspartate + ATP <=> L-Aspartyl-tRNA(Asp) + Diphosphate + AMP (R05577, EC 6.1.1.12). Catalysed by aspartyl-tRNA synthetase: aspS (MW1580).
L-Glutamate => L-Glutamyl-tRNA(Glu). tRNA(Glu) + L-Glutamate + ATP <=> L-Glutamyl-tRNA(Glu) + Diphosphate + AMP (R05578, EC 6.1.1.24). Catalysed by nondiscriminating glutamyl-tRNA synthetase: gltX.
L-Serine => L-Seryl-tRNA(Sec). ATP + L-Serine + tRNA(Sec) <=> AMP + Diphosphate + L-Seryl-tRNA(Sec) (R08218, EC 6.1.1.11). Catalysed by seryl-tRNA synthetase: serS.

Other genes on the map
MWtRNA11: tRNA-Ala [K14218]
MWtRNA42: tRNA-Ala [K14218]
MWtRNA51: tRNA-Ala [K14218]
MWtRNA09: tRNA-Arg [K14219]
MWtRNA13: tRNA-Arg [K14219]
MWtRNA16: tRNA-Arg [K14219]
MWtRNA44: tRNA-Arg [K14219]
MWtRNA15: tRNA-Asn [K14220]
MWtRNA19: tRNA-Asn [K14220]
MWtRNA60: tRNA-Asn [K14220]
MWtRNA02: tRNA-Asp [K14221]
MWtRNA23: tRNA-Asp [K14221]
MWtRNA35: tRNA-Asp [K14221]
MWtRNA38: tRNA-Asp [K14221]
MWtRNA28: tRNA-Cys [K14222]
MWtRNA29: tRNA-Gln [K14223]
MWtRNA56: tRNA-Gln [K14223]
MWtRNA01: tRNA-Glu [K14224]
MWtRNA18: tRNA-Glu [K14224]
MWtRNA59: tRNA-Glu [K14224]
MWtRNA07: tRNA-Gly [K14225]
MWtRNA20: tRNA-Gly [K14225]
MWtRNA26: pseudogene [K14225]
MWtRNA27: tRNA-Gly [K14225]
MWtRNA46: tRNA-Gly [K14225]
MWtRNA53: tRNA-Gly [K14225]
MWtRNA21: tRNA-His [K14226]
MWtRNA30: tRNA-His [K14226]
MWtRNA12: tRNA-Ile [K14227]
MWtRNA52: tRNA-Ile [K14227]
MWtRNA08: tRNA-Leu [K14228]
MWtRNA25: tRNA-Leu [K14228]
MWtRNA45: tRNA-Leu [K14228]
MWtRNA47: tRNA-Leu [K14228]
MWtRNA54: tRNA-Leu [K14228]
MWtRNA06: tRNA-Lys [K14229]
MWtRNA48: tRNA-Lys [K14229]
MWtRNA55: tRNA-Lys [K14229]
MWtRNA24: tRNA-Met [K14230]
MWtRNA36: tRNA-Met [K14230]
MWtRNA40: tRNA-Met [K14230]
MWtRNA41: tRNA-Met [K14230]
MWtRNA22: tRNA-Phe [K14231]
MWtRNA34: tRNA-Phe [K14231]
MWtRNA10: tRNA-Pro [K14232]
MWtRNA43: tRNA-Pro [K14232]
MWtRNA03: tRNA-Ser [K14233]
MWtRNA14: tRNA-Ser [K14233]
MWtRNA17: tRNA-Ser [K14233]
MWtRNA37: tRNA-Ser [K14233]
MWtRNA39: tRNA-Ser [K14233]
MWtRNA05: tRNA-Thr [K14234]
MWtRNA33: tRNA-Thr [K14234]
MWtRNA49: tRNA-Thr [K14234]
MWtRNA31: tRNA-Trp [K14235]
MWtRNA32: tRNA-Tyr [K14236]
MWtRNA57: tRNA-Tyr [K14236]
MWtRNA04: tRNA-Val [K14237]
MWtRNA50: tRNA-Val [K14237]
MWtRNA58: tRNA-Val [K14237]

Name of this pathway: Aminoacyl-tRNA biosynthesis - Staphylococcus aureus subsp. aureus MW2 (CA-MRSA)
KEGG pathway sam00970
Class: Genetic Information Processing > Translation
